GLUTAMATE METABOLISM in an organism or community that the file does not name
Subsystem of R_reduced_model_CF_WT_P4_Bio143 (LewisLabUCSD/iCHO3K), a genome-scale metabolic model of an organism or community that the file does not name. It holds 16 reactions and 19 genes.

1. L-alanine transaminase (ALATA_L), EC 2.6.1.2
   2-oxoglutarate + l-alanine <=> l-glutamate(1-) + pyruvate  (cytosol)
   Genes: Gpt or Gpt2

2. glutamine synthetase (GLNS), EC 6.3.1.2
   atp c10h12n5o13p3 + ammonium + l-glutamate(1-) => H+ + l-glutamine + phosphate + adp c10h12n5o10p2  (cytosol)
   Genes: Glul or LOC100689337

3. glutaminase (GLUN), EC 1.4.1.13, 1.4.7.1, 3.5.1.2
   h2o + l-glutamine => ammonium + l-glutamate(1-)  (cytosol)
   Genes: Gls

4. Glutamate Decarboxylase (GLUDC), EC 4.1.1.15
   H+ + l-glutamate(1-) => co2 + 4-aminobutanoate  (cytosol)
   Genes: Gad1 or Gad2

5. carbamoyl-phosphate synthase (ammonia) (mitochondria (CBPSam), EC 6.3.4.16, 6.3.5.5
   ammonium + 2 atp c10h12n5o13p3 + bicarbonate => 2 H+ + 2 adp c10h12n5o10p2 + carbamoyl phosphate + phosphate  (mitochondrion)
   Genes: Cps1

6. glutaminase (mitochondrial) (GLUNm), EC 1.4.1.13, 1.4.7.1, 3.5.1.2
   h2o + l-glutamine => ammonium + l-glutamate(1-)  (mitochondrion)
   Genes: Gls or Gls2

7. 4-aminobutyrate transaminase, reversible (mitochondrial) (ABTArm), EC 2.6.1.19
   2-oxoglutarate + 4-aminobutanoate <=> l-glutamate(1-) + succinic semialdehyde  (mitochondrion)
   Genes: Abat

8. glutamate dehydrogenase (NAD) (mitochondrial) (GLUDxm)
   h2o + l-glutamate(1-) + NAD+ <=> ammonium + H+ + 2-oxoglutarate + NADH  (mitochondrion)
   Genes: Glud1

9. glutamate dehydrogenase (NADP), mitochondrial (GLUDym), EC 1.4.1.13, 1.4.1.3, 1.4.1.4
   h2o + l-glutamate(1-) + NADP+ <=> ammonium + H+ + 2-oxoglutarate + NADPH  (mitochondrion)
   Genes: Glud1

10. succinate-semialdehyde dehydrogenase (NAD) reversible (mitochondrial) (SSALxm), EC 1.2.1.16, 1.2.1.24
   h2o + NAD+ + succinic semialdehyde <=> 2 H+ + NADH + succinate  (mitochondrion)
   Genes: Aldh5a1

11. succinate-semialdehyde dehydrogenase (NADP) reversible (mitochondrial) (r0179), EC 1.2.1.16, 1.2.1.79
   h2o + NADP+ + succinic semialdehyde <=> 2 H+ + succinate + NADPH  (mitochondrion)

12. glutathione oxidoreductase (GTHO)
   H+ + NADPH + oxidized glutathione => 2 reduced glutathione + NADP+  (cytosol)
   Genes: Gsr

13. glutathione oxidoreductase (GTHOm), EC 1.8.1.7
   H+ + NADPH + oxidized glutathione => NADP+ + 2 reduced glutathione  (mitochondrion)
   Genes: Gsr

14. Aspartate Ammonia-Lyase (HMR_3831)
   l-aspartate(1-) => fumarate + ammonium  (cytosol)

15. 1-pyrroline-5-carboxylate dehydrogenase, mitochondrial (P5CDm), EC 1.2.1.88, 1.5.1.12
   2 h2o + NAD+ + 1-pyrroline-5-carboxylate => H+ + l-glutamate(1-) + NADH  (mitochondrion)
   Genes: Aldh4a1

16. 4-Aminobutyraldehyde:NAD+ oxidoreductase Urea cycle and metabolism of amino groups EC:1.2.1.3 (r0464)
   h2o + NADP+ + 4-aminobutanal <=> 2 H+ + NADPH + 4-aminobutanoate  (mitochondrion)
   Genes: LOC100757658 or Aldh2 or Aldh1b1 or Aldh9a1 or Aldh7a1

Genes: Abat, Gpt, Gpt2, Cps1, Glul, LOC100689337, Gad1, Gad2, Glud1, Gls, Gls2, Gsr, Aldh4a1, LOC100757658, Aldh2, Aldh1b1, Aldh9a1, Aldh7a1, Aldh5a1